Fructose and mannose metabolism in Homo sapiens
Subsystem of enterocyte_VMH (Anna-cell/mimeco), a genome-scale metabolic model of Homo sapiens. It holds 3 reactions and 4 genes.
The model file names no subsystems; reactions are grouped by the subsystem or pathway that their identifiers have in BiGG, VMH, KEGG or MetaCyc, so a group may be only a fragment of its pathway.

- ATP(4-) + D-Fructose -> H+ + ADP + D-Fructose 1-phosphate in the cytosol. ketohexokinase (EC 2.7.1.3), encoded by KHK or KHK.
- D-Fructose 1-phosphate <-> Dihydroxyacetone phosphate + D-Glyceraldehyde in the cytosol. D-Fructose 1-phosphate D-glyceraldehyde-3-phosphate-lyase (EC 4.1.2.13), encoded by ALDOA or ALDOA or ALDOA or ALDOB or ALDOC.
- ATP(4-) + D-Glyceraldehyde -> H+ + ADP + Glyceraldehyde 3-phosphate in the cytosol. triokinase (EC 2.7.1.28), no gene assigned.

Genes: ALDOA, ALDOB, ALDOC, KHK